One subsystem of AGORA2 Escherichia coli KTE192, a genome-scale metabolic model of Escherichia coli KTE192, version 2.01: 7 reactions and 7 genes.

- CMP-N-acetyl-beta-neuraminate(2-) + alpha-N-acetylneuraminosyl-(2->3)-beta-D-galactosyl-(1->4)-beta-D-glucosylceramide(1-) ⇌ CMP + GD3 + H+ in the cytosol. CMP-N-acetylneuraminate:alpha-N-acetylneuraminyl-2,3-beta-D-galactoside alpha-2,8-N-acetylneuraminyltransferase, encoded by WP_000347214.1 or A13U_RS17290.
- alpha-N-Acetylneuraminyl-2,3-beta-D-galactosyl-R + CMP-N-acetyl-beta-neuraminate(2-) ⇌ alpha-N-Acetylneuraminyl-2,8-alpha-N-acetylneuraminyl-2,3-beta-D- galactosyl-R + CMP + H+ in the cytosol. CMP-N-acetylneuraminate:alpha-N-acetylneuraminyl-2,3-beta-D-galactoside alpha-2,8-N-acetylneuraminyltransferase, encoded by WP_000347214.1 or A13U_RS17290.
- N-acetylneuraminate + GT1b ⇌ GQ1 + H2O in the cytosol. Acylneuraminyl hydrolase, encoded by WP_000871491.1.
- N-acetylneuraminate + D-galactosyl-N-acylsphingosine + H+ ⇌ N-Acetylneuraminyl-Galactosylceramide + H2O in the cytosol. Acylneuraminyl hydrolase, encoded by WP_000871491.1.
- D-galactopyranose 1-phosphate + H2O ⇌ L-Galactose + phosphate in the cytosol. beta-L-galactose-1-phosphate phosphohydrolase, encoded by WP_001298457.1.
- ganglioside GM1 + H2O ⇌ N-Acetyl-D-galactosaminyl-1,4-beta-N-acetylneuraminyl-2,3-alpha-D- galactosyl-1,4-beta-D-glucosylceramide + D-Galactose in the cytosol. D-Galactosyl-N-acetyl-D-galactosaminyl-(N-acetylneuraminyl)-D- galactosyl-D-glucosylceramide galactohydrolase, encoded by A13U_RS17595.
- D-Galactosyl-1,4-beta-D-glucosyl-R + UDP-D-galactose(2-) ⇌ D-Galactosyl-1,3-beta-D-galactosyl-1,4-beta-D-glucosyl-R + H+ + UDP in the cytosol. UDP-alpha-D-galactose:D-galactosyl-(1->4)-beta-D-glucosyl-R 3-beta-galactosyltransferase, encoded by WP_000139678.1 or A13U_RS18500.

Subsystem: N-glycan degradation